One subsystem of EMBL GEMs Isoptericola variabilis 225, a genome-scale metabolic model of Isoptericola variabilis 225: 22 reactions and 12 genes.
The model file names no subsystems; reactions are grouped by the subsystem or pathway that their identifiers have in BiGG, VMH, KEGG or MetaCyc, so a group may be only a fragment of its pathway.

- Calcium [cytosol] + Sodium [periplasm] <-> Sodium [cytosol] + Calcium [periplasm]. Calcium / sodium antiporter (1:1), encoded by WP_013838030.1.
- Co2+ [cytosol] + H+ [periplasm] -> H+ [cytosol] + Co2+ [periplasm]. Cobalt (Co+2) transport out via proton antiport (periplasm), encoded by WP_013840033.1.
- Fe2+ [periplasm] + H+ [periplasm] -> Fe2+ [cytosol] + H+ [cytosol]. Iron (II) transport in via proton symport (periplasm), encoded by WP_013839842.1.
- ATP [cytosol] + H2O [cytosol] + Fe-enterobactin [periplasm] -> ADP [cytosol] + Fe-enterobactin [cytosol] + H+ [cytosol] + Phosphate [cytosol]. Fe-enterobactin transport via ABC system (periplasm) (EC 3.6.3.34), no gene assigned.
- 2 Fe-enterobactin + Reduced FMN -> 2 Enterochelin + 2 Fe2+ + FMN + 2 H+ in the cytosol. Fe-enterobactin reduction (Fe(III)-unloading), no gene assigned.
- Enterochelin + UDPglucose -> H+ + UDP + Enterobactin monoglycosylated in the cytosol. Glycosyl transferase, encoded by WP_013838061.1.
- UDPglucose + Enterobactin monoglycosylated -> H+ + UDP + Salmochelin-S4 in the cytosol. Glycosyl transferase, encoded by WP_013838061.1.
- 4 Fe2+ + 4 H+ + O2 -> 4 Fe3+ + 2 H2O in the periplasm. Ferroxidase (EC 1.16.3.1), no gene assigned.
- Sodium [cytosol] + 2 H+ [periplasm] -> 2 H+ [cytosol] + Sodium [periplasm]. Sodium proton antiporter (H:NA is 2) (periplasm), encoded by WP_013838075.1 or WP_013838839.1.
- Sodium [cytosol] + H+ [periplasm] -> H+ [cytosol] + Sodium [periplasm]. Sodium transport out via proton antiport (cytoplasm to periplasm), encoded by WP_013838169.1.
- Ammonium [periplasm] <-> Ammonium [cytosol]. Ammonia reversible transport (periplasm), spontaneous (no gene).
- O2 [periplasm] <-> O2 [cytosol]. O2 transport via diffusion (periplasm), spontaneous (no gene).
- H+ [periplasm] + Phosphate [periplasm] <-> H+ [cytosol] + Phosphate [cytosol]. Phosphate reversible transport via symport (periplasm), encoded by WP_013837568.1.
- H+ [periplasm] + Salmochelin-S4 [periplasm] -> H+ [cytosol] + Salmochelin-S4 [extracellular space]. Salmochelin S4 transport secretion periplasm, no gene assigned.
- H+ [periplasm] + Potassium [periplasm] -> H+ [cytosol] + Potassium [cytosol]. Potassium transport in via proton symport (periplasm), encoded by WP_013838917.1.
- Potassium [cytosol] + H+ [periplasm] -> H+ [cytosol] + Potassium [periplasm]. Potassium transport out via proton antiport (periplasm), encoded by WP_013838169.1.
- Mn2+ [cytosol] + H+ [periplasm] -> H+ [cytosol] + Mn2+ [periplasm]. Manganese (Mn+2) transport out via proton antiport (periplasm), encoded by WP_013840033.1.
- ATP [cytosol] + H2O [cytosol] + Mn2+ [periplasm] -> ADP [cytosol] + H+ [cytosol] + Mn2+ [cytosol] + Phosphate [cytosol]. Manganese Mn2 transport via ABC system periplasm (EC 3.6.3.35), encoded by WP_013839087.1 and WP_013839088.1 and WP_081474909.1.
- Nickel [cytosol] + H+ [periplasm] -> H+ [cytosol] + Nickel [periplasm]. Nickle (Ni+2) transport out via proton antiport (periplasm), encoded by WP_013840033.1.
- Nickel [periplasm] -> Nickel [cytosol]. Nickel (+2) transport in via permease (no H+), no gene assigned.
- Zinc [cytosol] + H+ [periplasm] -> H+ [cytosol] + Zinc [periplasm]. Zinc (Zn+2) transport out via proton antiport (periplasm), encoded by WP_013840033.1.
- ATP [cytosol] + H2O [cytosol] + Zinc [periplasm] -> ADP [cytosol] + H+ [cytosol] + Phosphate [cytosol] + Zinc [cytosol]. Zinc (Zn+2) transport via ABC system (periplasm) (EC 3.6.3.5), encoded by WP_013839087.1 and WP_013839088.1 and WP_081474909.1.

Subsystem: Inorganic Ion Transport and Metabolism